A KEGG organism pathway
Organism: Mycoplasma tauri (Prokaryotes > Bacteria > Mycoplasmatota > Mycoplasma)
The steps and any description are KEGG's general ones. This genome's genes are matched to them by orthology.
Only part of this genome's gene assignments is listed here.

Reactions:
* Glycine <=> Ammonia. Glycine + Tetrahydrofolate + NAD+ <=> 5,10-Methylenetetrahydrofolate + Ammonia + CO2 + NADH + H+ (R01221, EC 1.4.1.27). Catalysed by dihydrolipoyl dehydrogenase: lpdA (JS510_02285).
* Riboflavin <=> FMN. ATP + Riboflavin <=> ADP + FMN (R00549, EC 2.7.1.26). Catalysed by riboflavin kinase / FMN adenylyltransferase: JS510_00285.
* FMN <=> FAD. ATP + FMN <=> Diphosphate + FAD (R00161, EC 2.7.7.2). Catalysed by riboflavin kinase / FMN adenylyltransferase: JS510_00285.
* Pyruvate <=> Phosphoenolpyruvate. ATP + Pyruvate <=> ADP + Phosphoenolpyruvate (R00200, EC 2.7.1.40). Catalysed by pyruvate kinase: pyk (JS510_02060).
* Pyruvate <=> Acetyl-CoA. Pyruvate + CoA + NAD+ <=> Acetyl-CoA + CO2 + NADH + H+ (R00209, EC 1.2.1.104). Catalysed by pyruvate dehydrogenase E1 component subunit alpha: JS510_02265; dihydrolipoyl dehydrogenase: lpdA.
* 2-Oxoglutarate <=> Succinyl-CoA. 2-Oxoglutarate + CoA + NAD+ <=> Succinyl-CoA + CO2 + NADH + H+ (R08549, EC 1.2.1.105). Catalysed by dihydrolipoyl dehydrogenase: lpdA.
* 2-Phospho-D-glycerate <=> Phosphoenolpyruvate. 2-Phospho-D-glycerate <=> Phosphoenolpyruvate + H2O (R00658, EC 4.2.1.11). Catalysed by enolase 1/2/3: eno (JS510_01545).
* 2-Phospho-D-glycerate <=> 3-Phospho-D-glycerate (R01518, EC 5.4.2.12). Catalysed by 2,3-bisphosphoglycerate-independent phosphoglycerate mutase: JS510_03045.
* D-Fructose 1,6-bisphosphate <=> Glycerone phosphate + D-Glyceraldehyde 3-phosphate (R01068, EC 4.1.2.13). Catalysed by fructose-bisphosphate aldolase, class II: fba (JS510_00520).
* D-Glyceraldehyde 3-phosphate <=> Glycerone phosphate (R01015, EC 5.3.1.1). Catalysed by triosephosphate isomerase (TIM): tpiA (JS510_01130).
* D-Glyceraldehyde 3-phosphate <=> 3-Phospho-D-glyceroyl phosphate. D-Glyceraldehyde 3-phosphate + Orthophosphate + NAD+ <=> 3-Phospho-D-glyceroyl phosphate + NADH + H+ (R01061, EC 1.2.1.12). Catalysed by glyceraldehyde 3-phosphate dehydrogenase (phosphorylating): gap (JS510_00105).
* 2-Oxoadipate <=> Glutaryl-CoA. 2-Oxoadipate + CoA + NAD+ <=> Glutaryl-CoA + CO2 + NADH + H+ (R01933, EC 1.2.1.-). Catalysed by dihydrolipoyl dehydrogenase: lpdA.
* Xanthosine 5'-phosphate <=> Xanthine. Xanthosine 5'-phosphate + Diphosphate <=> Xanthine + 5-Phospho-alpha-D-ribose 1-diphosphate (R02142, EC 2.4.2.8). Catalysed by hypoxanthine phosphoribosyltransferase: hpt (JS510_01620).
* Xanthosine <=> Xanthine. Xanthosine + Orthophosphate <=> Xanthine + alpha-D-Ribose 1-phosphate (R02297, EC 2.4.2.1). Catalysed by purine-nucleoside phosphorylase: JS510_00030, deoD (JS510_01150).
* L-Asparagine <=> L-Aspartate. ATP + L-Aspartate + Ammonia <=> AMP + Diphosphate + L-Asparagine (R00483, EC 6.3.1.1). Catalysed by aspartate--ammonia ligase: JS510_00070.
* Enzyme N6-(dihydrolipoyl)lysine + NAD+ <=> Enzyme N6-(lipoyl)lysine + NADH + H+ (R07618, EC 1.8.1.4). Catalysed by dihydrolipoyl dehydrogenase: lpdA.

Other genes on the map:
* plsX (JS510_01455): phosphate acyltransferase [K03621; EC 2.3.1.274]

This pathway is Biosynthesis of secondary metabolites - Mycoplasma tauri.
KEGG pathway mtau01110
Class: Pathway map
